Fructose and mannose metabolism in an organism or community that the file does not name
Subsystem of SRR9206127.asm1 (Gibbons-Lab/2021_microbiome_course_data), a genome-scale metabolic model of an organism or community that the file does not name. It holds 6 reactions and 4 genes.
The model file names no subsystems; reactions are grouped by the subsystem or pathway that their identifiers have in BiGG, VMH, KEGG or MetaCyc, so a group may be only a fragment of its pathway.

reaction | equation | compartment | EC | gene rule | PMID
A6PAG | ATP + D-Galactose → ADP + D-Galactose 6-phosphate + H+ | cytosol | - | - | -
CD6P | CTP + D-Fructose 6-phosphate → CDP + D-Fructose 1,6-bisphosphate + H+ | cytosol | - | k141_1_85 | -
D Fructose 1 phosphate D glyceraldehyde 3 phosphate lyase | D-Fructose 1-phosphate ⇌ Dihydroxyacetone phosphate + D-Glyceraldehyde | cytosol | 4.1.2.13 | k141_63_293 | -
ID6P | D-Fructose 6-phosphate + ITP → D-Fructose 1,6-bisphosphate + H+ + IDP | cytosol | - | k141_1_85 | -
Mannose 1 phosphate guanylyltransferase | GTP + H+ + D-Mannose 1-phosphate → GDP-D-mannose + Diphosphate | cytosol | 2.7.7.13 | k141_0_1 or k141_21_14 | -
UTP:D-fructose-6-phosphate 1-phosphotransferase EC:2.7.1.11 | D-Fructose 6-phosphate + UTP → D-Fructose 1,6-bisphosphate + H+ + UDP | cytosol | - | k141_1_85 | -